AGORA 1.03 Lactobacillus johnsonii NCC 533: Folate metabolism
Organism: Lactobacillus johnsonii NCC 533
12 reactions and 6 genes.

1. Meso-diaminopimelate D-dehydrogenase (DAPMDH)
   meso-2,6-Diaminoheptanedioate + H2O + NADP+ <=> H+ + L-2-Amino-6-oxopimelate + NADPH + Ammonium  (cytosol)

2. dihydrofolate synthase (DHFS), EC 6.3.2.12, 6.3.2.17
   ATP + Dihydropteroate + L-glutamate(1-) => ADP + 7,8-Dihydrofolate + H+ + phosphate  (cytosol)
   Genes: 257314.11.peg.825 and 257314.11.peg.825

3. dihydrofolate reductase (DHFOR2)
   7,8-Dihydrofolate + NADP+ <=> Folate + NADPH  (cytosol)
   Genes: 257314.11.peg.1301

4. Dihydrofolate Reductase (DHFR), EC 1.5.1.3
   7,8-Dihydrofolate + H+ + NADPH <=> NADP+ + 5,6,7,8-Tetrahydrofolate  (cytosol)
   Genes: 257314.11.peg.1301

5. TetrahydrofolateL-glutamate gamma-ligase (ADP-forming) (FPGS_tm), EC 6.3.2.17
   ATP + L-glutamate(1-) + 5,6,7,8-Tetrahydrofolate => ADP + H+ + phosphate + Tetrahydrofolyl-[Glu](2)  (cytosol)
   Genes: 257314.11.peg.825 and 257314.11.peg.825

6. Formate-Tetrahydrofolate Ligase (FTHFL)
   ATP + Formate + 5,6,7,8-Tetrahydrofolate => 10-Formyltetrahydrofolate + ADP + phosphate  (cytosol)
   Genes: 257314.11.peg.1063

7. Folylpolyglutamate Synthetase (10Fthf) (FPGS7)
   10-Formyltetrahydrofolate + ATP + 4 L-glutamate(1-) => 10-formyltetrahydrofolate-[Glu](5) + ADP + 3 H2O + H+ + phosphate  (cytosol)
   Genes: 257314.11.peg.825 and 257314.11.peg.825

8. formyltetrahydrofolate deformylase (FTHFD), EC 3.5.1.10
   10-Formyltetrahydrofolate + H2O => Formate + H+ + 5,6,7,8-Tetrahydrofolate  (cytosol)

9. Methenyltetrahydrofolate Cyclohydrolase (MTHFC), EC 1.5.1.15, 3.5.4.9
   H2O + 5,10-Methenyltetrahydrofolate <=> 10-Formyltetrahydrofolate + H+  (cytosol)
   Genes: ((257314.11.peg.1091 or 257314.11.peg.1383) and (257314.11.peg.1091 or 257314.11.peg.1383)) or 257314.11.peg.1063

10. 5-Formethyltetrahydrofolate Cyclo-Ligase (FTHFCL), EC 6.3.3.2
   5-formyltetrahydrofolate(2-) + ATP => ADP + 5,10-Methenyltetrahydrofolate + phosphate  (cytosol)
   Genes: 257314.11.peg.1460

11. Methylenetetrahydrofolate Dehydrogenase (NADP) (MTHFD), EC 1.5.1.5
   5,10-Methylenetetrahydrofolate + NADP+ <=> 5,10-Methenyltetrahydrofolate + NADPH  (cytosol)
   Genes: (257314.11.peg.1091 or 257314.11.peg.1383) and (257314.11.peg.1091 or 257314.11.peg.1383)

12. 5-Methyltetrahydrofolate:NAD+ Oxidoreductase / Ec:1.5.1.20 (r0792)
   5-Methyltetrahydrofolate + NAD+ <=> 2 H+ + 5,10-Methylenetetrahydrofolate + NADH  (cytosol)